NAD Metabolism in an organism or community that the file does not name
Subsystem of SRR9220012.asm1 (Gibbons-Lab/2021_microbiome_course_data), a genome-scale metabolic model of an organism or community that the file does not name. It holds 5 reactions and 6 genes.
The model file names no subsystems; reactions are grouped by the subsystem or pathway that their identifiers have in BiGG, VMH, KEGG or MetaCyc, so a group may be only a fragment of its pathway.

1. Deamino-NAD+ nucleotidohydrolase, EC 3.6.1.22, 3.6.1.9
   Deamino-NAD+ + H2O → AMP + 2 H+ + Nicotinate D-ribonucleotide  (cytosol)
   Genes: k141_73_11
   KEGG R03004; MetaNetX MNXR97624

2. 5'-nucleotidase, EC 3.1.3.-, 3.1.3.5
   H2O + Nicotinate D-ribonucleotide → Nicotinate D-ribonucleoside + Phosphate  (cytosol)
   Genes: k141_0_75 or k141_1_122 or k141_20_87
   Rhea 30935, 30936; KEGG R03346; MetaNetX MNXR102027

3. Nicotinate-mononucleotide adenylyltransferase, EC 6.3.5.1
   ATP + Deamino-NAD+ + L-Glutamine + H2O → AMP + L-Glutamate + H+ + NAD+ + Diphosphate  (cytosol)
   Genes: k141_42_230
   Rhea 24384, 24385; KEGG R00257; MetaNetX MNXR97678

4. Nicotinamide ribonucleotide phosphohydrolase, EC 3.1.3.-, 3.1.3.5
   H2O + NMN → Phosphate + N Ribosylnicotinamide  (cytosol)
   Genes: k141_0_75 or k141_1_122 or k141_20_87
   Rhea 30815, 30816; KEGG R02323; MetaNetX MNXR101970

5. Purine nucleoside phosphorylase, EC 2.4.2.1
   Phosphate + N Ribosylnicotinamide ⇌ H+ + Nicotinamide + Alpha-D-Ribose 1-phosphate  (cytosol)
   Genes: k141_16_155
   KEGG R02294; MetaNetX MNXR103048